Organism: Homo sapiens
Category: Metabolite Pathway / Metabolic

Steps:
1. NADH + Dihydroxyacetone phosphate + Hydrogen Ion => NAD + Glycerol 3-phosphate; catalyst: Glycerol-3-phosphate dehydrogenase [NAD(+)], cytoplasmic (GPD1)
2. Tetradecanoyl-CoA + Glycerol 3-phosphate => Coenzyme A + LPA(14:0/0:0); catalyst: Glycerol-3-phosphate acyltransferase 1, mitochondrial (GPAM)
3. LPA(14:0/0:0) + Adrenoyl-CoA => Coenzyme A + PA(14:0/22:4(7Z,10Z,13Z,16Z)); catalyst: 1-acyl-sn-glycerol-3-phosphate acyltransferase alpha (AGPAT1)
4. Water + PA(14:0/22:4(7Z,10Z,13Z,16Z)) => DG(14:0/22:4(7Z,10Z,13Z,16Z)/0:0) + Phosphate; catalyst: Phosphatidate phosphatase LPIN1 (LPIN1)
5. DG(14:0/22:4(7Z,10Z,13Z,16Z)/0:0) + cis-Vaccenoyl-CoA => Coenzyme A + TG(14:0/22:4(7Z,10Z,13Z,16Z)/18:1(11Z)); catalyst: Diacylglycerol O-acyltransferase 1 (DGAT1)

Linked pathways:
Glycolysis via Dihydroxyacetone phosphate

Proteins:
Glycerol-3-phosphate acyltransferase 1, mitochondrial (GPAM, Q9HCL2); Glycerol-3-phosphate dehydrogenase [NAD(+)], cytoplasmic (GPD1, P21695); 1-acyl-sn-glycerol-3-phosphate acyltransferase alpha (AGPAT1, Q99943); Diacylglycerol O-acyltransferase 1 (DGAT1, O75907); Phosphatidate phosphatase LPIN1 (LPIN1, Q14693)

Metabolites:
Adrenoyl-CoA; Coenzyme A; DG(14:0/22:4(7Z,10Z,13Z,16Z)/0:0); Dihydroxyacetone phosphate; Glycerol 3-phosphate; Hydrogen Ion; LPA(14:0/0:0); NAD; NADH; PA(14:0/22:4(7Z,10Z,13Z,16Z)); Phosphate; TG(14:0/22:4(7Z,10Z,13Z,16Z)/18:1(11Z)); Tetradecanoyl-CoA; Water; cis-Vaccenoyl-CoA

Summary:
A triglyceride (TG, triacylglycerol, TAG, or triacylglyceride) is an ester derived from glycerol and three fatty acids. Triglycerides are the main constituents of body fat in humans and other animals, as well as vegetable fat. They are also present in the blood to enable the bidirectional transference of adipose fat and blood glucose from the liver, and are a major component of human skin oils. (Wikipedia) De novo biosynthesis of triglycerides is also known as the phosphatidic acid pathway, and it is mainly associated with the liver and adipose tissue. All membrane-localized enzymes are coloured dark green in the image. First, dihydroxyacetone phosphate (or glycerone phosphate) from glycolysis is used by the cytosolic enzyme glycerol-3-phosphate dehydrogenase [NAD(+)] to synthesize sn-glycerol 3-phosphate. Second, the mitochondrial outer membrane enzyme glycerol-3-phosphate acyltransferase esterifies an acyl-group to the sn-1 position of sn-glycerol 3-phosphate to form 1-acyl-sn-glycerol 3-phosphate (lysophosphatidic acid or LPA). The next three steps are localized to the endoplasmic reticulum membrane. The enzyme 1-acyl-sn-glycerol-3-phosphate acyltransferase converts LPA into phosphatidic acid (1,2-diacyl-sn-glycerol 3-phosphate) by esterifying an acyl-group to the sn-2 position of the glycerol backbone. Next, magnesium-dependent phosphatidate phosphatase catalyzes the conversion of phosphatidic acid into diacylglycerol. Last, the enzyme diacylglycerol O-acyltransferase synthesizes triacylglycerol from diacylglycerol and a fatty acyl-CoA.

References:
PMID 18238778, PMID 21873652, PMID 16214399, PMID 8944226, PMID 24549054, PMID 7772607, PMID 14702039, PMID 17974005

Pathway: De Novo Triacylglycerol Biosynthesis TG(14:0/22:4(7Z,10Z,13Z,16Z)/18:1(11Z)) (SMP0016716, PW017591)